AGORA2 Escherichia coli KTE195: Nitrogen metabolism
Organism: Escherichia coli KTE195
4 reactions and 4 genes.

- H2O + NAD+ + Ammonium <-> 2 H+ + Hydroxylamine + NADH in the cytosol. NADH:hydroxylamine oxidoreductase, encoded by A151_RS15805 or WP_000458843.1.
- NADH + 2 Nitric oxide + 2 O2 -> H+ + NAD+ + 2 Nitrate in the cytosol. nitric oxide dioxygenase (EC 1.14.12.17), encoded by 1181741.3.2891_88.peg. MetaNetX MNXR3849.
- NADPH + 2 Nitric oxide + 2 O2 -> H+ + NADP+ + 2 Nitrate in the cytosol. nitric oxide dioxygenase (EC 1.14.12.17), encoded by 1181741.3.2891_88.peg. MetaNetX MNXR3850.
- H2O + 2 H+ + (-)-Ureidoglycolate -> CO2 + glyoxylate + 2 Ammonium in the cytosol. Ureidoglycolate hydrolase (EC 3.5.3.19), encoded by A151_RS17645. MetaNetX MNXR84388.

Genes: A151_RS15805, WP_000458843.1, 1181741.3.2891_88.peg, A151_RS17645